Cyanoamino acid metabolism - Enterobacter cloacae ECNIH4
KEGG pathway ecln00460
Organism: Enterobacter cloacae ECNIH4 (Prokaryotes > Bacteria > Enterobacteria > Enterobacter)
Projected from a reference pathway through KEGG orthologs, so not all of it need apply to this organism.
Class: Metabolism > Metabolism of other amino acids

Reactions
* L-Aspartate => L-Asparagine. ATP + L-Aspartate + Ammonia <=> AMP + Diphosphate + L-Asparagine (R00483, EC 6.3.1.1). Catalysed by aspartate--ammonia ligase: ECNIH4_00060.
* L-Asparagine => L-Aspartate. L-Asparagine + H2O <=> L-Aspartate + Ammonia (R00485, EC 3.5.1.1). Catalysed by L-asparaginase: ansA (ECNIH4_13725); L-asparaginase / beta-aspartyl-peptidase: ECNIH4_15495.
* 3-Cyano-L-alanine => gamma-Glutamyl-beta-cyanoalanine. 3-Cyano-L-alanine + L-Glutamate <=> gamma-Glutamyl-beta-cyanoalanine + H2O (R03970, EC 2.3.2.2). Catalysed by gamma-glutamyltranspeptidase / glutathione hydrolase: ECNIH4_18420, ggt (ECNIH4_21355).
* 3-Aminopropiononitrile => gamma-Glutamyl-beta-aminopropiononitrile. 3-Aminopropiononitrile + L-Glutamate <=> gamma-Glutamyl-beta-aminopropiononitrile + H2O (R03971, EC 2.3.2.2). Catalysed by gamma-glutamyltranspeptidase / glutathione hydrolase: ECNIH4_18420, ggt.
* Dhurrin => (S)-4-Hydroxymandelonitrile. Dhurrin + H2O <=> (S)-4-Hydroxymandelonitrile + beta-D-Glucose (R10035, EC 3.2.1.21). Catalysed by beta-glucosidase: ECNIH4_07700.
* Glycine <=> L-Serine. 5,10-Methylenetetrahydrofolate + Glycine + H2O <=> Tetrahydrofolate + L-Serine (R00945, EC 2.1.2.1). Catalysed by glycine hydroxymethyltransferase: ECNIH4_06145.
* Prunasin => Mandelonitrile. Prunasin + H2O <=> Mandelonitrile + D-Glucose (R02558, EC 3.2.1.21). Catalysed by beta-glucosidase: ECNIH4_07700.
* Amygdalin => Prunasin. Prunasin + D-Glucose <=> Amygdalin + H2O (R02985, EC 3.2.1.21). Catalysed by beta-glucosidase: ECNIH4_07700.
* Lotaustralin => (2R)-2-Hydroxy-2-methylbutanenitrile. Lotaustralin + H2O <=> (2R)-2-Hydroxy-2-methylbutanenitrile + beta-D-Glucose (R10039, EC 3.2.1.21). Catalysed by beta-glucosidase: ECNIH4_07700.
* Linamarin => Acetone cyanohydrin. Linamarin + H2O <=> Acetone cyanohydrin + beta-D-Glucose (R10040, EC 3.2.1.21). Catalysed by beta-glucosidase: ECNIH4_07700.
